AGORA2 Salmonella enterica subsp enterica serovar Heidelberg str 41563: NAD metabolism
Organism: Salmonella enterica subsp enterica serovar Heidelberg str 41563
21 reactions and 29 genes.

- L-aspartate + Water + O2 → Hydrogen peroxide + Ammonium + Oxaloacetate in the cytosol. L-aspartate oxidase (EC 1.4.3.16), encoded by SEEH1563_RS36945 or WP_000989177.1.
- L-aspartate + Fumarate → proton + Iminoaspartate + Succinate in the cytosol. L-aspartate oxidase (EC 1.4.3.16), no gene assigned.
- Dihydroxyacetone phosphate + Iminoaspartate → 2 Water + hydrogenphosphate + quinolinate(2-) in the cytosol. quinolinate synthase (EC 4.1.99.-), encoded by 1124941.3.3579.peg.
- 2 proton + 5-Phospho-alpha-D-ribose 1-diphosphate + quinolinate(2-) → Carbon dioxide + Nicotinate D-ribonucleotide + Diphosphate in the cytosol. Nicotinate-Nucleotide Diphosphorylase (Carboxylating) (EC 2.4.2.19), encoded by 1124941.3.4223.peg.
- ATP + proton + Nicotinate D-ribonucleotide → Deamino-NAD+ + Diphosphate in the cytosol. Nicotinate-Nucleotide Adenylyltransferase (EC 2.7.7.1, 2.7.7.18), encoded by 1124941.3.2119.peg.
- ATP + Deamino-NAD+ + Ammonium → AMP + proton + Nicotinamide adenine dinucleotide + Diphosphate in the cytosol. NAD synthase (nh3) (EC 6.3.1.5, 6.3.5.1), encoded by 1124941.3.2588.peg.
- ATP + Deamino-NAD+ + L-glutamine + Water → AMP + L-glutamate + proton + Nicotinamide adenine dinucleotide + Diphosphate in the cytosol. NAD Synthase (Glutamine-Hydrolysing) (EC 6.3.5.1), encoded by WP_000970046.1.
- Deamino-NAD+ + Water ⇌ AMP + 2 proton + Nicotinate D-ribonucleotide in the cytosol. Deamino-NAD+ Nucleotidohydrolase (EC 3.6.1.9), encoded by WP_000750754.1.
- 5,6-Dimethylbenzimidazole + Nicotinate D-ribonucleotide → N1-(5-Phospho-alpha-D-ribosyl)-5,6-dimethylbenzimidazole + proton + Nicotinate in the cytosol. Nicotinate-nucleotide dimethylbenzimidazole phosphoribosyltransferase (EC 2.4.2.21), encoded by WP_001193983.1 or SEEH1563_RS38145.
- proton + Nicotinate + 5-Phospho-alpha-D-ribose 1-diphosphate → Nicotinate D-ribonucleotide + Diphosphate in the cytosol. NAPRTase (EC 2.4.2.11), encoded by WP_000191413.1 or SEEH1563_RS30100.
- Water + Nicotinate D-ribonucleotide → Nicotinate D-ribonucleoside + hydrogenphosphate in the cytosol. Nicotinate D-Ribonucleotide Phosphohydrolase (EC 3.1.3.-, 3.1.3.5), encoded by SEEH1563_RS34430 or SEEH1563_RS32865.
- proton + Nicotinate + alpha-D-Ribose 1-phosphate ⇌ Nicotinate D-ribonucleoside + hydrogenphosphate in the cytosol. nucleotide phosphatase (EC 2.4.2.1), encoded by SEEH1563_RS30445 or (WP_001119748.1 or WP_000224870.1).
- L-aspartate + O2 → Hydrogen peroxide + proton + Iminoaspartate in the cytosol. L-aspartate oxidase (EC 1.4.3.16), encoded by 1124941.3.2498.peg.
- Water + Nicotinamide adenine dinucleotide → AMP + 2 proton + NMN in the cytosol. NAD diphosphatase (EC 3.6.1.22, 3.6.1.9), encoded by WP_000750754.1.
- ATP + proton + NMN → Nicotinamide adenine dinucleotide + Diphosphate in the cytosol. nicotinamide-nucleotide adenylyltransferase (EC 2.7.7.1, 2.7.7.18), encoded by SEEH1563_RS30495 or SEEH1563_RS35160.
- ADP + proton + NMN → ATP + N-Ribosylnicotinamide in the cytosol. NMN phosphatase (EC 3.1.3.2), encoded by SEEH1563_RS30495 or SEEH1563_RS30800.
- hydrogenphosphate + N-Ribosylnicotinamide ⇌ proton + Nicotinamide + alpha-D-Ribose 1-phosphate in the cytosol. Purine-Nucleoside Phosphorylase (EC 2.4.2.-, 2.4.2.1), encoded by SEEH1563_RS30445 or (WP_001119748.1 or WP_000224870.1).
- Water + Nicotinamide → Nicotinate + Ammonium in the cytosol. nicotinamidase (EC 3.5.1.19), encoded by SEEH1563_RS37440.
- ATP + Nicotinamide adenine dinucleotide → ADP + proton + Nicotinamide adenine dinucleotide phosphate in the cytosol. NAD Kinase (EC 2.7.1.23), encoded by SEEH1563_RS35805 or SEEH1563_RS49020.
- dTTP + Nicotinamide adenine dinucleotide → dTDP + proton + Nicotinamide adenine dinucleotide phosphate in the cytosol. NAD kinase (dTTP) (EC 2.7.1.23), encoded by SEEH1563_RS49020 or SEEH1563_RS35805.
- Nicotinamide adenine dinucleotide + Nicotinamide adenine dinucleotide phosphate - reduced ⇌ Nicotinamide adenine dinucleotide - reduced + Nicotinamide adenine dinucleotide phosphate in the cytosol. NAD(P) transhydrogenase (B-specific) (EC 1.6.1.1), encoded by (SEEH1563_RS32935 or WP_001120791.1) or SEEH1563_RS27510 or (SEEH1563_RS27505 or WP_000014056.1).

Genes: SEEH1563_RS36945, WP_000989177.1, 1124941.3.2498.peg, WP_000750754.1, SEEH1563_RS35805, SEEH1563_RS49020, 1124941.3.2588.peg, WP_000970046.1, WP_000191413.1, SEEH1563_RS30100, SEEH1563_RS30495, SEEH1563_RS35160, SEEH1563_RS30800, SEEH1563_RS37440, 1124941.3.2119.peg, WP_001193983.1, SEEH1563_RS38145, 1124941.3.4223.peg, SEEH1563_RS30445, WP_001119748.1, WP_000224870.1, SEEH1563_RS34430, SEEH1563_RS32865, 1124941.3.3579.peg, SEEH1563_RS32935, WP_001120791.1, SEEH1563_RS27510, SEEH1563_RS27505, WP_000014056.1